. (ModelSEED/MicrobiomeNotebooks): Porphyrin and chlorophyll metabolism
Organism: Parabacteroides sp. D13
30 reactions and 20 genes.
The model file names no subsystems; reactions are grouped by the subsystem or pathway that their identifiers have in BiGG, VMH, KEGG or MetaCyc, so a group may be only a fragment of its pathway.

1. S-Adenosyl-L-methionine:precorrin-4 C20-methyltransferase, EC 2.1.1.130
   S-Adenosyl-L-methionine + Precorrin 2 ⇌ S-Adenosyl-homocysteine + H+ + Precorrin 3A  (cytosol)
   Genes: LOJHAC_03355

2. cobalt-precorrin-4 methyltransferase, EC 2.1.1.133
   S-Adenosyl-L-methionine + Cobalt-precorrin 4 ⇌ S-Adenosyl-homocysteine + H+ + Cobalt-precorrin 5  (cytosol)
   Genes: LOJHAC_02700

3. S-adenosyl-L-methionine:precorrin-4 C11 methyltransferase, EC 2.1.1.133
   S-Adenosyl-L-methionine + Precorrin 4 ⇌ S-Adenosyl-homocysteine + H+ + Precorrin 5  (cytosol)
   Genes: LOJHAC_02700

4. S-adenosyl-L-methionine:cobalt-precorrin-5B (C1)-methyltransferase, EC 2.1.1.195
   S-Adenosyl-L-methionine + Cobalt-precorrin 5B ⇌ S-Adenosyl-homocysteine + H+ + Cobalt-precorrin 6  (cytosol)
   Genes: LOJHAC_02705

5. S-Adenosyl-L-methionine:precorrin-3B C17-methyltransferase, EC 2.1.1.131
   S-Adenosyl-L-methionine + Precorrin 3B ⇌ S-Adenosyl-homocysteine + 2 H+ + Precorrin 4  (cytosol)
   Genes: LOJHAC_02690

6. precorrin-3B C17-methyltransferase, EC 2.1.1.131
   S-Adenosyl-L-methionine + Cobalt-precorrin 3 ⇌ S-Adenosyl-homocysteine + Cobalt-precorrin 4  (cytosol)
   Genes: LOJHAC_02690

7. rxn07588, EC 2.1.1.-, 2.1.1.132
   S-Adenosyl-L-methionine + Cobalt-precorrin 6B ⇌ S-Adenosyl-homocysteine + H+ + Cobalt-precorrin 7  (cytosol)
   Genes: LOJHAC_02695

8. S-adenosyl-L-methionine:cobalt-factor-II C20-methyltransferase, EC 2.1.1.151
   S-Adenosyl-L-methionine + Cobalt-precorrin 2 ⇌ S-Adenosyl-homocysteine + H+ + Cobalt-factor III  (cytosol)
   Genes: LOJHAC_03355

9. S-adenosyl-L-methionine:precorrin-7 C15-methyltransferase (C-12-decarboxylating), EC 2.1.1.196
   S-Adenosyl-L-methionine + Cobalt-precorrin 7 → CO2 + S-Adenosyl-homocysteine + Cobalt-precorrin 8  (cytosol)
   Genes: LOJHAC_02695

10. precorrin-8X methylmutase, EC 5.4.1.2, 5.4.99.60
   2 H+ + Cobalt-precorrin 8 ⇌ Cobyrinate  (cytosol)
   Genes: LOJHAC_02690

11. cobyrinate:L-glutamine amido-ligase (ADP-forming), EC 6.3.5.11
   2 H2O + 2 ATP + 2 L-Glutamine + Cobyrinate → 2 ADP + 2 Phosphate + 2 L-Glutamate + 2 H+ + Cob(II)yrinate diamide  (cytosol)
   Genes: LOJHAC_04035

12. S-adenosyl-L-methionine:cobalt-precorrin-7 C5-methyltransferase, EC 2.1.1.289
   S-Adenosyl-L-methionine + Cobalt-precorrin 7 → S-Adenosyl-homocysteine + H+ + Cobalt-precorrin 8  (cytosol)
   Genes: LOJHAC_02695

13. precorrin-6A reductase, EC 1.3.1.54
   NADPH + H+ + Cobalt-precorrin 6 ⇌ NADP + Cobalt-precorrin 6B  (cytosol)
   Genes: LOJHAC_02705

14. cobalt-precorrin 5A acylhydrolase, EC 3.7.1.12
   H2O + Cobalt-precorrin 5 ⇌ Acetaldehyde + Cobalt-precorrin 5B  (cytosol)
   Genes: LOJHAC_02700

15. Hydroxymethylbilane hydro-lyase(cyclizing), EC 4.2.1.75
   Hydroxymethylbilane ⇌ H2O + UroporphyrinogenIII  (cytosol)
   Genes: LOJHAC_19965

16. ATP:cob(I)yrinic acid-a,c-diamide Cobeta-adenosyltransferase, EC 2.5.1.17
   ATP + H+ + Cob(I)yrinate diamide → Triphosphate + Adenosyl cobyrinate diamide  (cytosol)
   Genes: LOJHAC_01815 or LOJHAC_18365

17. ATP:cob(I)alamin Co-beta-adenosyltransferase, EC 2.5.1.17
   ATP + Cbl ⇌ Calomide + Triphosphate  (cytosol)
   Genes: LOJHAC_01815 or LOJHAC_18365

18. Adenosylcobalamin 5'-phosphate synthase, EC 2.7.8.26
   alpha-Ribazole + Adenosylcobinamide-GDP ⇌ H+ + GMP + Calomide  (cytosol)
   Genes: LOJHAC_23285

19. adenosylcobyric acid synthase (glutamine-hydrolysing), EC 6.3.5.10
   4 H2O + 4 ATP + 4 L-Glutamine + Adenosyl cobyrinate diamide → 4 ADP + 4 Phosphate + 4 L-Glutamate + 4 H+ + Adenosylcobyric acid  (cytosol)
   Genes: LOJHAC_08365

20. adenosylcobyric acid:(R)-1-aminopropan-2-yl phosphate ligase, EC 6.3.1.10
   ATP + (R)-1-Aminopropan-2-yl phosphate + Adenosylcobyric acid → ADP + Phosphate + H+ + Adenosyl cobinamide phosphate  (cytosol)
   Genes: LOJHAC_23305

21. Adenosyl cobinamide phosphate guanyltransferase, EC 2.7.7.62
   GTP + Adenosyl cobinamide phosphate → PPi + H+ + Adenosylcobinamide-GDP  (cytosol)
   Genes: LOJHAC_23295

22. adenosylcobyric acid:(R)-1-aminopropan-2-ol ligase (ADP-forming), EC 6.3.1.10
   ATP + 1-Aminopropan-2-ol + Adenosylcobyric acid → ADP + Phosphate + H+ + Adenosyl cobinamide  (cytosol)
   Genes: LOJHAC_23305

23. Adenosyl cobinamide kinase, EC 2.7.1.156
   ATP + Adenosyl cobinamide → ADP + H+ + Adenosyl cobinamide phosphate  (cytosol)
   Genes: LOJHAC_23295

24. rxn04413, EC 2.7.1.156
   GTP + Adenosyl cobinamide → GDP + H+ + Adenosyl cobinamide phosphate  (cytosol)
   Genes: LOJHAC_23295

25. L-threonine-O-3-phosphate carboxy-lyase, EC 4.1.1.81
   H+ + L-Threonine phosphate → CO2 + (R)-1-Aminopropan-2-yl phosphate  (cytosol)
   Genes: LOJHAC_14560

26. sirohydrochlorin cobalt-lyase, EC 4.99.1.3
   Co2+ + Sirohydrochlorin ⇌ 2 H+ + Cobalt-precorrin 2  (cytosol)
   Genes: LOJHAC_02675 or LOJHAC_02675 or LOJHAC_20560 or LOJHAC_20565

27. ATP:cobinamide Cobeta-adenosyltransferase, EC 2.5.1.17
   ATP + H+ + Cobinamide → Triphosphate + Adenosyl cobinamide  (cytosol)
   Genes: LOJHAC_01815 or LOJHAC_18365

28. Nicotinate-nucleotide:dimethylbenzimidazole phospho-D-ribosyltransferase, EC 2.4.2.21
   Nicotinate ribonucleotide + Dimethylbenzimidazole ⇌ H+ + Niacin + alpha-Ribazole 5'-phosphate  (cytosol)
   Genes: LOJHAC_23290

29. alpha-ribazole 5-phosphate phosphatase, EC 3.1.3.73
   H2O + alpha-Ribazole 5'-phosphate → Phosphate + alpha-Ribazole  (cytosol)
   Genes: LOJHAC_23280

30. Bilirubin beta-diglucuronide glucuronosohydrolase, EC 1.-.-.-, 3.2.1.31
   2 H2O + Bilirubin-bisglucuronoside + 3 AH2 ⇌ 2 Glucuronate + D-Urobilinogen + 3 A  (cytosol)
   Genes: LOJHAC_19585

Genes: LOJHAC_02700, LOJHAC_23305, LOJHAC_03355, LOJHAC_19965, LOJHAC_01815, LOJHAC_18365, LOJHAC_14560, LOJHAC_23295, LOJHAC_08365, LOJHAC_02690, LOJHAC_02675, LOJHAC_20560, LOJHAC_20565, LOJHAC_02705, LOJHAC_23280, LOJHAC_23285, LOJHAC_04035, LOJHAC_23290, LOJHAC_02695, LOJHAC_19585